Exchange and demand reactions in Methylotuvimicrobium alcaliphilum
Subsystem of Methylomicrobium (SergioBordel/ModelsMethanotrophs), a genome-scale metabolic model of Methylotuvimicrobium alcaliphilum. It holds 94 reactions.

Boundary reactions, cytosol_0, enters the system: Protein biosynthesis.

Boundary reactions, extracellular_0, leaves the system: H+; Nitrite; L-alanylglycine; ala-L-glu-L; L-Leucine; Cys-Gly; NH3; Gly-Met; ala-L-asp-L; Gly-Cys; Gly-Gln; L-Aspartate; L-Glutamate; Gly-Tyr; 2-Oxoglutarate; Ala-Leu; gly-asp-L; gly-pro-L; Gly-Leu; L-Isoleucine; gly-glu-L; Ala-Gln; met-L-ala-L; L-Valine; gly-asn-L; Ala-His; L-Malate; Myristic acid; meso-2,6-Diaminopimelate; ddca; ocdca.

Boundary reactions, extracellular_0, closed by default: Fumarate; Succinate; ala-L-Thr-L; Gly-Phe.

Boundary reactions, extracellular_0, both ways: Pb; PPi; Cd2+; H2O; Ca2+; Cu2+; hexanesulfonate; Phosphate; Zn2+; ethanesulfonate; Taurine; Spermidine; Putrescine; Mg; K+; Arsenate; Isethionate; butanesulfonate; Sulfate; fe3; Na+; Mn2+; Co2+; Hg2+; L-Cysteate; Nitrate; MOPS; Sulfoacetate; H2S2O3; O2; methanesulfonate; Arsenite; CO2; Folate; Cl-; Thiamine phosphate; Menaquinone 7.

Boundary reactions, cytosol_0, both ways: glycogen(n-1); S-Adenosyl-4-methylthio-2-oxobutanoate; Biomass; Riboflavin; Nicotinamide; Methane; H+.

Boundary reactions, cytosol_0, leaves the system: Methanol; Polyhydroxybutyrate; Acetate; Propionate; Butyrate; valerate; PHV; Ethanol; Formate; L-Lactate; Butane23diol; Formate.

Boundary reactions, cytosol_0, closed by default: Formate.

Boundary reactions, no compartment, leaves the system: Ectoine.